Path2Models BMID000000142669: Citrate cycle (TCA cycle)
Organism: Chamaesiphon minutus PCC 6605
23 reactions and 16 genes.
The model assigns no subsystems; reactions are grouped by the KEGG pathway of their KEGG reaction, so a group may be only a fragment of its pathway. Arrows are two-way because the pipeline did not curate directions.

reaction | equation | compartment | EC | gene rule | PMID
oxalosuccinate carboxy-lyase (2-oxoglutarate-forming) | H(+) + oxalatosuccinate(3-) ⇌ CO(2) + 2-oxoglutarate | intracellular | 1.1.1.41, 1.1.1.42, 4.1.1.- | Cha6605_5304 | -
Isocitrate:NAD+ oxidoreductase (decarboxylating) | NAD(+) + isocitrate(3-) ⇌ NADH(2-) + CO(2) + 2-oxoglutarate | intracellular | 1.1.1.286, 1.1.1.41 | Cha6605_5304 | -
2-oxoglutarate:ferredoxin oxidoreductase (decarboxylating) | 2 H(+) + CO(2) + 2 reduced ferredoxin + succinyl-CoA(5-) ⇌ CoA + 2 oxidized ferredoxin + 2-oxoglutarate | intracellular | 1.2.7.3 | Cha6605_5068 | -
R00621 | 2 H(+) + 2-oxoglutarate + Thiamine diphosphate ⇌ CO(2) + 3-Carboxy-1-hydroxypropyl-ThPP | intracellular | 1.2.4.2 | Cha6605_5068 | -
R03316 | [Dihydrolipoyllysine-residue succinyltransferase] S-succinyldihydrolipoyllysine + Thiamine diphosphate ⇌ 3-Carboxy-1-hydroxypropyl-ThPP + Enzyme N6-(lipoyl)lysine | intracellular | 1.2.4.2 | Cha6605_5068 | -
R03270 | H(+) + [Dihydrolipoyllysine-residue acetyltransferase] S-acetyldihydrolipoyllysine + Thiamine diphosphate ⇌ 2-Hydroxyethyl-ThPP + Enzyme N6-(lipoyl)lysine | intracellular | 1.2.4.1 | Cha6605_3355 or Cha6605_3966 or Cha6605_3070 or Cha6605_5068 | -
pyruvate:thiamin diphosphate acetaldehydetransferase (decarboxylating) | H(+) + H(+) + pyruvate + Thiamine diphosphate ⇌ CO(2) + 2-Hydroxyethyl-ThPP | intracellular | 1.2.4.1, 2.2.1.6, 4.1.1.1 | Cha6605_3355 or Cha6605_3966 or Cha6605_0649 or Cha6605_0680 or Cha6605_0776 or Cha6605_3070 or Cha6605_5068 | -
pyruvate:ferredoxin 2-oxidoreductase (CoA-acetylating) | H(+) + CO(2) + reduced ferredoxin + acetyl-CoA(4-) ⇌ CoA + oxidized ferredoxin + pyruvate | intracellular | 1.2.7.-, 1.2.7.1 | Cha6605_3070 or Cha6605_3355 or Cha6605_3966 or Cha6605_5068 | -
ATP:oxaloacetate carboxy-lyase (transphosphorylating;phosphoenolpyruvate-forming) | CO(2) + ADP + phosphoenolpyruvate ⇌ ATP + oxaloacetate | intracellular | 4.1.1.49 | Cha6605_5443 | -
acetyl-CoA:oxaloacetate C-acetyltransferase (thioester-hydrolysing) | H2O + acetyl-CoA(4-) + oxaloacetate ⇌ H(+) + CoA + citrate | intracellular | 2.3.3.1, 2.3.3.3, 4.1.3.7 | Cha6605_5173 | -
citrate hydro-lyase (cis-aconitate-forming) | H2O + cis-aconitate(3-) ⇌ citrate | intracellular | 4.2.1.3, 4.2.1.4 | Cha6605_3954 | -
acetyl-CoA:oxaloacetate C-acetyltransferase [(pro-S)-carboxymethyl-forming, ADP-phosphorylating] | CoA + citrate + ATP ⇌ acetyl-CoA(4-) + oxaloacetate + ADP + phosphate | intracellular | 2.3.3.8, 4.1.3.6 | Cha6605_5173 | -
acetyl-CoA:enzyme N6-(dihydrolipoyl)lysine S-acetyltransferase | dihydrolipoylprotein + acetyl-CoA(4-) ⇌ CoA + [Dihydrolipoyllysine-residue acetyltransferase] S-acetyldihydrolipoyllysine | intracellular | 2.3.1.12 | Cha6605_3070 or Cha6605_3355 or Cha6605_3966 or Cha6605_5068 | -
GTP:oxaloacetate carboxy-lyase (adding GTP;phosphoenolpyruvate-forming) | H(+) + oxaloacetate + GTP ⇌ CO(2) + GDP(2-) + phosphoenolpyruvate | intracellular | 4.1.1.32 | Cha6605_5443 | -
ITP:oxaloacetate carboxy-lyase (adding ITP; phosphoenolpyruvate-forming) | H(+) + CO(2) + phosphoenolpyruvate + IDP ⇌ ITP(3-) + oxaloacetate | intracellular | 4.1.1.32, 4.1.1.49 | Cha6605_5443 | -
Succinate:CoA ligase (IDP-forming) | H(+) + phosphate + IDP + succinyl-CoA(5-) ⇌ CoA + succinate(2-) + ITP(3-) | intracellular | 6.2.1.4 | Cha6605_3678 or Cha6605_3679 | -
Succinate:CoA ligase (ADP-forming) | ADP + phosphate + succinyl-CoA(5-) ⇌ CoA + succinate(2-) + ATP | intracellular | 6.2.1.4, 6.2.1.5 | Cha6605_3678 or Cha6605_3679 | -
Succinate:CoA ligase (GDP-forming) | H(+) + CoA + succinate(2-) + GTP ⇌ GDP(2-) + phosphate + succinyl-CoA(5-) | intracellular | 6.2.1.4 | Cha6605_3678 or Cha6605_3679 | -
succinyl-CoA:enzyme N6-(dihydrolipoyl)lysine S-succinyltransferase | dihydrolipoylprotein + succinyl-CoA(5-) ⇌ CoA + [Dihydrolipoyllysine-residue succinyltransferase] S-succinyldihydrolipoyllysine | intracellular | 2.3.1.61 | Cha6605_5068 | -
Succinate:ubiquinone oxidoreductase | succinate(2-) + Ubiquinone ⇌ Ubiquinol + fumarate(2-) | intracellular | 1.3.5.1 | Cha6605_4666 or Cha6605_4667 or Cha6605_4668 | -
enzyme N6-(dihydrolipoyl)lysine:NAD+ oxidoreductase | H(+) + NADH(2-) + Enzyme N6-(lipoyl)lysine ⇌ dihydrolipoylprotein + NAD(+) | intracellular | 1.8.1.4 | Cha6605_5068 or Cha6605_3070 or Cha6605_3355 or Cha6605_3966 | -
Isocitrate:NADP+ oxidoreductase | H(+) + oxalatosuccinate(3-) + NADPH ⇌ NADP(+) + isocitrate(3-) | intracellular | 1.1.1.42 | Cha6605_5304 | -
isocitrate hydro-lyase (cis-aconitate-forming) | H2O + cis-aconitate(3-) ⇌ isocitrate(3-) | intracellular | 4.2.1.3 | Cha6605_3954 | -

Genes: Cha6605_3355, Cha6605_3966, Cha6605_0649, Cha6605_0680, Cha6605_0776, Cha6605_3070, Cha6605_5068, Cha6605_3678, Cha6605_3679, Cha6605_5304, Cha6605_3954, Cha6605_5173, Cha6605_5443, Cha6605_4666, Cha6605_4667, Cha6605_4668